One subsystem of KBase model GCF_001543265.1, a genome-scale metabolic model of Pseudomonas fragi: 9 reactions and 6 genes.
The model file names no subsystems; reactions are grouped by the subsystem or pathway that their identifiers have in BiGG, VMH, KEGG or MetaCyc, so a group may be only a fragment of its pathway.

reaction | equation | compartment | EC | gene rule | PMID
N6-Acetyl-LL-2,6-diaminoheptanedioate amidohydrolase | H2O + N-acetyl-LL-2,6-diaminopimelate <=> Acetate + LL-2,6-Diaminopimelate | cytosol | 3.5.1.47 | AV641_RS12975 | -
LL-2,6-Diaminoheptanedioate 2-epimerase | LL-2,6-Diaminopimelate <=> meso-2,6-Diaminopimelate | cytosol | 5.1.1.7 | AV641_RS00255 | -
UDP-N-acetylmuramoyl-L-alanyl-D-glutamate:(L)-meso-2,6-diaminoheptanedioate gamma-ligase (ADP-forming) | ATP + meso-2,6-Diaminopimelate + UDP-N-acetylmuramoyl-L-alanyl-D-glutamate => ADP + Phosphate + H+ + UDP-N-acetylmuramoyl-L-alanyl-D-gamma-glutamyl-meso-2-6-diaminopimelate | cytosol | 6.3.2.13 | AV641_RS04170 | -
UDP-N-acetylmuramoyl-L-alanyl-D-glutamyl-meso-2,6-diaminoheptanedioate:D-alanyl-D-alanine ligase(ADP-forming) | ATP + Ala-Ala + UDP-N-acetylmuramoyl-L-alanyl-D-gamma-glutamyl-meso-2-6-diaminopimelate => ADP + Phosphate + H+ + UDP-N-acetylmuramoyl-L-alanyl-D-glutamyl-6-carboxy-L-lysyl-D-alanyl- D-alanine | cytosol | 6.3.2.10, 6.3.2.15 | - | -
meso-2,6-diaminoheptanedioate carboxy-lyase (L-lysine-forming) | H+ + meso-2,6-Diaminopimelate => CO2 + L-Lysine | cytosol | 4.1.1.20 | AV641_RS00250 | -
N-Succinyl-LL-2,6-diaminoheptanedioate amidohydrolase | H2O + N-Succinyl-L-2,6-diaminopimelate <=> Succinate + LL-2,6-Diaminopimelate | cytosol | 3.5.1.18 | AV641_RS17995 | -
rxn03012 | L-2-Amino-6-oxopimelate => H2O + H+ + tetrahydrodipicolinate | cytosol | 3.5.99.- | - | -
Succinyl-CoA:2,3,4,5-tetrahydropyridine-2,6-dicarboxylate N-succinyltransferase | CoA + N-Succinyl-L-2-amino-6-oxopimelate => H2O + Succinyl-CoA + tetrahydrodipicolinate | cytosol | 2.3.1.117 | AV641_RS17970 | -
2,3,4,5-Tetrahydrodipicolinate:NADP+ oxidoreductase | NADPH + H+ + Dihydrodipicolinate => NADP + tetrahydrodipicolinate | cytosol | 1.3.1.26 | - | -

Subsystem: Lysine biosynthesis